One subsystem of Treponema_bryantii_NK4A124_[TrebryNK4A124_FD]-draft (thh32/MiMiC2), a genome-scale metabolic model of Treponema bryantii NK4A124: 3 reactions and 1 gene.

reaction | equation | compartment | EC | gene rule | PMID
ATP:pyridoxal 5'-phosphotransferase | ATP + Pyridoxal => H+ + ADP + Pyridoxal phosphate | cytosol | 2.7.1.35 | scaffold00002_77551_78363 | -
ATP:pyridoxine 5'-phosphotransferase | ATP + Pyridoxol => H+ + ADP + Pyridoxine phosphate | cytosol | 2.7.1.35 | scaffold00002_77551_78363 | -
ATP:pyridoxal 5'-phosphotransferase | ATP + PM => H+ + ADP + Pyridoxamine phosphate | cytosol | 2.7.1.35 | scaffold00002_77551_78363 | -

Subsystem: pyridoxal 5'-phosphate salvage II (plants)